AGORA2 Streptococcus mutans TCI 219: Glutathione metabolism
Organism: Streptococcus mutans TCI 219
5 reactions and 8 genes.

1. Alanyl Aminopeptidase (Cys-Gly) (AMPTASECG), EC 3.4.11.1, 3.4.11.2, 3.4.11.23, 3.4.13.-, 3.4.13.18
   L-cysteinylglycine + H2O -> L-cysteine + Glycine  (cytosol)
   Genes: (WP_002262966.1 or KA5_RS0106665) or KA5_RS0107925 or KA5_RS0108385
   Rhea 28786; KEGG R00899; MetaNetX MNXR95828

2. Gamma-Glutamylcysteine Synthetase (GLUCYS), EC 6.3.2.2
   ATP + L-cysteine + L-glutamate -> ADP + gamma-L-Glutamyl-L-cysteine + H+ + phosphate  (cytosol)
   Genes: KA5_RS0101070
   Rhea 13288; KEGG R00894; MetaNetX MNXR100074

3. Glutathione Synthetase (GTHS), EC 6.3.2.3
   ATP + gamma-L-Glutamyl-L-cysteine + Glycine -> ADP + Reduced glutathione + H+ + phosphate  (cytosol)
   Genes: KA5_RS0101070
   Rhea 13560; KEGG R00497; MetaNetX MNXR100450

4. glutathione disulfide reductase (GTHRD), EC 1.8.1.7
   2 Reduced glutathione + NADP+ <-> Oxidized glutathione + H+ + NADPH  (cytosol)
   Genes: KA5_RS0103615 or WP_019316698.1
   MetaNetX MNXR2826

5. trypanothione:hydroperoxide oxidoreductase (TPTHOR)
   N1,N8-Bis(glutathionyl)spermidine + Hydroperoxide <-> H2O + ROH + Trypanothione disulfide  (cytosol)
   Genes: ahpC [WP_002263620.1]

Genes: WP_002262966.1, KA5_RS0106665, KA5_RS0107925, KA5_RS0108385, KA5_RS0101070, KA5_RS0103615, WP_019316698.1, ahpC